# Cardiolipin Biosynthesis CL(14:1(9Z)/16:1(9Z)/18:1(11Z)/18:3(9Z,12Z,15Z)) (SMP0097335, PW098358)

Organism: Drosophila melanogaster
Category: Metabolite Pathway / Metabolic

## Description
Cardiolipin (CL) is an important component of the inner mitochondrial membrane where it constitutes about 20% of the total lipid composition. It is essential for the optimal function of numerous enzymes that are involved in mitochondrial energy metabolism (Wikipedia). Cardiolipin biosynthesis occurs mainly in the mitochondria, but there also exists an alternative synthesis route for CDP-diacylglycerol that takes place in the endoplasmic reticulum. This second route may supplement this pathway. All membrane-localized enzymes are coloured dark green in the image. First, dihydroxyacetone phosphate (or glycerone phosphate) from glycolysis is used by the cytosolic enzyme glycerol-3-phosphate dehydrogenase [NAD(+)] to synthesize sn-glycerol 3-phosphate. Second, the mitochondrial outer membrane enzyme glycerol-3-phosphate acyltransferase esterifies an acyl-group to the sn-1 position of sn-glycerol 3-phosphate to form 1-acyl-sn-glycerol 3-phosphate (lysophosphatidic acid or LPA). Third, the enzyme 1-acyl-sn-glycerol-3-phosphate acyltransferase converts LPA into phosphatidic acid (PA or 1,2-diacyl-sn-glycerol 3-phosphate) by esterifying an acyl-group to the sn-2 position of the glycerol backbone. PA is then transferred to the inner mitochondrial membrane to continue cardiolipin synthesis. Fourth, magnesium-dependent phosphatidate cytidylyltransferase catalyzes the conversion of PA into CDP-diacylglycerol. Fifth, CDP-diacylglycerol--glycerol-3-phosphate 3-phosphatidyltransferase synthesizes phosphatidylglycerophosphate (PGP). Sixth, phosphatidylglycerophosphatase and protein-tyrosine phosphatase dephosphorylates PGP to form phosphatidylglycerol (PG). Last, cardiolipin synthase catalyzes the synthesis of cardiolipin by transferring a phosphatidyl group from a second CDP-diacylglycerol to PG. It requires a divalent metal cation cofactor.

## Reactions
1. NADH + Dihydroxyacetone phosphate + Hydrogen Ion => NAD + Glycerol 3-phosphate; catalysed by Glycerol-3-phosphate dehydrogenase [NAD(+)], cytoplasmic (Gpdh)
2. Myristoleoyl-CoA + Glycerol 3-phosphate => Coenzyme A + LPA(14:1(9Z)/0:0); catalysed by BcDNA.GH07066 (mino)
3. LPA(14:1(9Z)/0:0) + Palmitoleyl-CoA => Coenzyme A + PA(14:1(9Z)/16:1(9Z)); catalysed by 1-acyl-sn-glycerol-3-phosphate acyltransferase (Agpat1)
4. Transport: PA(14:1(9Z)/16:1(9Z)) [Mitochondrial Outer Membrane] => PA(14:1(9Z)/16:1(9Z)) [Mitochondrial Inner Membrane]
5. PA(14:1(9Z)/16:1(9Z)) + Cytidine triphosphate => CDP-DG(14:1(9Z)/16:1(9Z)) + Pyrophosphate; catalysed by Phosphatidate cytidylyltransferase (CdsA-RA); EC 2.7.7.41
6. CDP-DG(14:1(9Z)/16:1(9Z)) + Glycerol 3-phosphate => PGP(14:1(9Z)/16:1(9Z)) + Cytidine monophosphate; catalysed by CDP-diacylglycerol--glycerol-3-phosphate 3-phosphatidyltransferase (PL D); EC 2.7.8.5
7. PGP(14:1(9Z)/16:1(9Z)) + Water => PG(14:1(9Z)/16:1(9Z)) + Phosphate; catalysed by Phosphatidylglycerophosphatase and protein-tyrosine phosphatase 1 (PTPMT1)
8. PG(14:1(9Z)/16:1(9Z)) + CDP-DG(18:1(11Z)/18:3(9Z,12Z,15Z)) => Cytidine monophosphate + CL(14:1(9Z)/16:1(9Z)/18:1(11Z)/18:3(9Z,12Z,15Z)); catalysed by Probable cardiolipin synthase (CMP-forming) (CLS)

## Linked pathways
Glycolysis via Dihydroxyacetone phosphate

## Proteins
Phosphatidate cytidylyltransferase (CdsA-RA, B6IDT4); BcDNA.GH07066 (mino, Q9Y137); 1-acyl-sn-glycerol-3-phosphate acyltransferase (Agpat1, Q9VYJ4); Glycerol-3-phosphate dehydrogenase [NAD(+)], cytoplasmic (Gpdh, Q9VML0); CDP-diacylglycerol--glycerol-3-phosphate 3-phosphatidyltransferase (PL D, Q9VE36); Phosphatidylglycerophosphatase and protein-tyrosine phosphatase 1 (PTPMT1, Q9VCI6); Probable cardiolipin synthase (CMP-forming) (CLS, Q9VBN4)

## Metabolites
CDP-DG(14:1(9Z)/16:1(9Z)); CDP-DG(18:1(11Z)/18:3(9Z,12Z,15Z)); CL(14:1(9Z)/16:1(9Z)/18:1(11Z)/18:3(9Z,12Z,15Z)); Coenzyme A; Cytidine monophosphate; Cytidine triphosphate; Dihydroxyacetone phosphate; Glycerol 3-phosphate; Hydrogen Ion; LPA(14:1(9Z)/0:0); Myristoleoyl-CoA; NAD; NADH; PA(14:1(9Z)/16:1(9Z)); PG(14:1(9Z)/16:1(9Z)); PGP(14:1(9Z)/16:1(9Z)); Palmitoleyl-CoA; Phosphate; Pyrophosphate; Water

## References
PMID 21676256, PMID 22409430, PMID 21985965, PMID 10731132, PMID 12537568, PMID 12537572